2702.512 (emmamglass/bacterialvaginosis_interactions): Cysteine and methionine metabolism
Organism: Gardnerella vaginalis
18 reactions and 17 genes.
The model file names no subsystems; reactions are grouped by the subsystem or pathway that their identifiers have in BiGG, VMH, KEGG or MetaCyc, so a group may be only a fragment of its pathway.
The model names genes by KEGG entries, such as gvh:HMPREF9231_0552. These are probably homologs, not this organism's own genes.

reaction | equation | compartment | EC | gene rule | PMID
Serine Acetyltransferase | Acetyl-CoA + L-Serine ⇌ O-Acetyl-L-serine + CoA | cytosol | 2.3.1.30 | gvh:HMPREF9231_0552 or mpl:Mpal_1220 | -
Cysteine Synthase | H2S + O-Acetyl-L-serine → Acetate + L-Cysteine | cytosol | 2.5.1.47, 2.5.1.65 | gvg:HMPREF0421_21031 or pfla:Pflav_073950 | -
CGT | L-Glutamate + Mercaptopyruvate ⇌ 2-Oxoglutarate + L-Cysteine | cytosol | 2.6.1.1, 2.6.1.3 | gva:HMPREF0424_1220 | -
L-Cysteate:2-oxoglutarate aminotransferase | L-Cysteate + 2-Oxoglutarate ⇌ L-Glutamate + 3-Sulfopyruvate | cytosol | 2.6.1.1 | gva:HMPREF0424_1220 | -
3-Sulfino-L-Alanine:2-Oxoglutarate Aminotransferase | 3-Sulfinoalanine + 2-Oxoglutarate ⇌ 3-Sulfinopyruvate + L-Glutamate | cytosol | 2.6.1.1 | gva:HMPREF0424_1220 | -
(R)-2-hydroxyacid:NAD+ oxidoreductase | (2R)-3-Sulfolactate + NAD ⇌ 3-Sulfopyruvate + NADH + H+ | cytosol | 1.1.1.272, 1.1.1.337 | gva:HMPREF0424_0584 | -
L-Serine hydro-lyase (deaminating) | L-Serine ⇌ Dehydroalanine + H2O | cytosol | 4.3.1.17 | gva:HMPREF0424_0569 | -
5'-methylthioadenosine nucleosidase | 5-Methylthioadenosine + H2O ⇌ 5-Methylthio-D-ribose + Adenine | cytosol | 3.2.2.16, 3.2.2.9 | gva:HMPREF0424_0220 | -
S-Adenosyl-L-homocysteine homocysteinylribohydrolase | H2O + S-Adenosyl-homocysteine ⇌ S-Ribosylhomocysteine + Adenine | cytosol | 3.2.2.9 | gva:HMPREF0424_0220 | -
S-(5-deoxy-D-ribos-5-yl)-L-homocysteine homocysteine-lyase[(4S)-4,5-dihydroxypentan-2,3-dione-forming] | S-Ribosylhomocysteine → N-(3-Oxododecanoyl)homoserine lactone + Homocysteine | cytosol | 4.4.1.21 | gva:HMPREF0424_1054 | -
5-Methyltetrahydrofolate:L-homocysteine S-methyltransferase | 5-Methyltetrahydrofolate + Homocysteine ⇌ L-Methionine + Tetrahydrofolate | cytosol | 2.1.1.13 | daa:AKL17_2636 | -
Methionine Adenosyltransferase | H2O + ATP + L-Methionine → Phosphate + PPi + S-Adenosyl-L-methionine + H+ | cytosol | 2.5.1.6 | gva:HMPREF0424_0913 | -
DNA (cytosine-5-)-methyltransferase | DNA cytosine + S-Adenosyl-L-methionine ⇌ DNA 5-methylcytosine + S-Adenosyl-homocysteine + H+ | cytosol | 2.1.1.37 | mani:DP067_03585 or ank:AnaeK_3948 | -
5-Methyltetrahydropteroyltriglutamate---Homocysteine S-Methyltransferase | Homocysteine + 5-Methyltetrahydropteroyltri-L-glutamate → L-Methionine + Tetrahydropteroyltri-L-glutamate | cytosol | 2.1.1.14 | gva:HMPREF0424_0934 | -
3-Mercaptolactate:NAD+ oxidoreductase | 3-Mercaptolactate + NAD ⇌ Mercaptopyruvate + NADH + H+ | cytosol | 1.1.1.27 | gva:HMPREF0424_0663 | -
Homoserine O-Succinyltransferase | Succinyl-CoA + L-Homoserine → O-Succinyl-L-homoserine + CoA | cytosol | 2.3.1.46 | gva:HMPREF0424_0141 | -
Acetyl-CoA:L-homoserine O-acetyltransferase | Acetyl-CoA + L-Homoserine → CoA + O-Acetyl-L-homoserine | cytosol | 2.3.1.31 | gva:HMPREF0424_0141 | -
O-Acetyl-L-Homoserine:Hydrogen Sulfide S-(3-Amino-3-Carboxypropyl)Transferase | H2S + O-Acetyl-L-homoserine → Homocysteine + Acetate | cytosol | 2.5.1.49, 4.2.99.10 | gva:HMPREF0424_0640 | -

Genes: gvh:HMPREF9231_0552, mpl:Mpal_1220, gva:HMPREF0424_0640, mani:DP067_03585, ank:AnaeK_3948, daa:AKL17_2636, gva:HMPREF0424_0569, gvg:HMPREF0421_21031, pfla:Pflav_073950, gva:HMPREF0424_0220, gva:HMPREF0424_0913, gva:HMPREF0424_0934, gva:HMPREF0424_1054, gva:HMPREF0424_0584, gva:HMPREF0424_0663, gva:HMPREF0424_1220, gva:HMPREF0424_0141